AGORA2 Escherichia coli KTE155: Vitamin A metabolism
Organism: Escherichia coli KTE155
6 reactions and 11 genes.

- NAD+ + All-trans-Retinol <=> H+ + NADH + All-trans-Retinal in the cytosol. Retinol Dehydrogenase (All-Trans) (EC 1.1.1.1, 1.1.1.105), encoded by A319_RS19970 or A319_RS02115 or WP_001058802.1 or A319_RS12635 or WP_000741518.1 or A319_RS15500 or A319_RS17910.
- H2O + NAD+ + All-trans-Retinal => 2 H+ + NADH + all-trans-retinoate in the cytosol. Retinal Dehydrogenase (EC 1.2.1.36), encoded by A319_RS14925.
- All-trans-Retinol <=> 11-cis-retinol in the cytosol. Retinol Isomerase (11-Cis) (EC 5.2.1.7), encoded by WP_001216325.1.
- Palmitoyl-CoA (n-C16:0CoA) + 11-cis-retinol <=> 11-Cis-Retinyl-Palmitate + CoA in the cytosol. Long-Chain-Alcohol O-Fatty-Acyltransferase (EC 2.3.1.75, 2.3.1.76, 2.3.1.135), encoded by WP_000086722.1 or A319_RS08395.
- Acyl coenzyme A + All-trans-Retinol <=> Retinyl Ester + CoA + H+ in the cytosol. Acyl-CoA:retinol O-acyltransferase, encoded by A319_RS08395 or WP_000086722.1.
- 9-cis-Retinal + H2O + NAD+ <=> 9-cis-retinoate + 2 H+ + NADH in the cytosol. retinal:NAD+ oxidoreductase, encoded by A319_RS14925.